Dioxin degradation - Marinomonas sp. THO17
KEGG pathway math00621
Organism: Marinomonas sp. THO17 (Prokaryotes > Bacteria > other Gammaproteobacteria > Marinomonas)
Genes are placed on KEGG's reference pathway by orthology. The organism may not use every step.
Only part of this genome's gene assignments is listed here.
Class: Metabolism > Xenobiotics biodegradation and metabolism

Reactions:
* 2-Hydroxymuconate <=> gamma-Oxalocrotonate (R03966, EC 5.3.2.6). Catalysed by 4-oxalocrotonate tautomerase: THO17_07960.
